ModelinRefCondition_uagmda_c (bgoli/cbmpy-dev): genome-scale metabolic model of an organism or community that the file does not name
File ModelinRefCondition_uagmda_c.xml in the GitHub repository bgoli/cbmpy-dev.
Model "FAMESynFBAModel_5a03c09ddb57799ed03435916b9114e0" (cbmpy_fbc_model) generated with CBMPy (0.7.3.346) on Sun, 09 Oct 2016 21:57:13.

The model has 905 reactions, 817 metabolites and 0 genes. Metabolites by compartment: cytosol 696, periplasm 59, extracellular space 52, thylakoid lumen 10.
The model file names no subsystems; reactions are grouped by the subsystem or pathway that their identifiers have in BiGG, VMH, KEGG or MetaCyc, so a group may be only a fragment of its pathway.

Subsystems (reactions, genes):
- Cell Envelope Biosynthesis: 70, 0
- Cofactor and Prosthetic Group Biosynthesis: 67, 0
- Exchange and demand reactions: 61, 0
- Reactions with no subsystem: 47, 0
- Transport, Outer Membrane Porin: 44, 0
- Nucleotide Salvage Pathway: 40, 0
- Transport: 35, 0
- Arginine and proline metabolism: 34, 0
- Fatty acid biosynthesis: 30, 0
- Glycerophospholipid metabolism: 24, 0
- Transport, Inner Membrane: 23, 0
- Galactolipids metabolism: 23, 0
- Glycolysis / Gluconeogenesis: 22, 0
- Alternate Carbon Metabolism: 19, 0
- Tyrosine, Tryptophan, and Phenylalanine Metabolism: 19, 0
- tRNA charging: 19, 0
- Porphyrin and chlorophyll metabolism: 19, 0
- Purine and Pyrimidine Biosynthesis: 17, 0
- Oxidative Phosphorylation: 16, 0
- Valine, leucine, and isoleucine metabolism: 14, 0
- Carotenoid biosynthesis: 13, 0
- Pentose phosphate pathway: 12, 0
- Folate Metabolism: 12, 0
- Photosynthesis: 11, 0
- Inorganic Ion Transport and Metabolism: 11, 0
- Sulfolipid Biosynthesis: 10, 0
- Histidine metabolism: 10, 0
- Threonine and Lysine Metabolism: 10, 0
- Citric Acid Cycle: 7, 0
- Ubiquinone and other pterpenoids biosynthesis: 7, 0
- Alanine and Aspartate Metabolism: 6, 0
- Cysteine Metabolism: 6, 0
- Glutamate metabolism: 6, 0
- Lipopolysaccharide Biosynthesis / Recycling: 5, 0
- Pyruvate metabolism: 5, 0
- Glyoxylate and dicarboxylate metabolism: 5, 0
- Nitrogen metabolism: 5, 0
- Methionine Metabolism: 5, 0
- Vitamins and Cofactor Biosynthesis: 4, 0
- Riboflavin metabolism: 3, 0
- Starch and sucrose metabolism: 3, 0
- Fructose and mannose metabolism: 3, 0
- Terpenoid backbone biosynthesis: 3, 0
- Methylglyoxal Metabolism: 3, 0
- Anaplerotic Reactions: 3, 0
- Membrane Lipid Metabolism: 3, 0
- Peptidoglycan biosynthesis: 2, 0
- Vitamin B6 metabolism: 2, 0
- Butanoate metabolism: 2, 0
- Glyoxylate Metabolism: 2, 0
- Cofactor biosynthesis: Vitamin B12: 2, 0
- Heme Degradation: 2, 0
- PHB byosynthesis: 2, 0
- Nucleotides: 2, 0
- cyanophycin metabolism: 2, 0
- Central Metabolism: 2, 0
- Steroid biosynthesis: 2, 0
- Purine metabolism: 2, 0
- NAD Metabolism: 2, 0
- Pyrimidine metabolism: 2, 0
- Gluconeogenesis: 2, 0
- Glycine, serine, alanine, and threonine metabolism: 2, 0
- Polyprenyl Metabolism: 2, 0
- Glycogen and sucrose metabolism: 2, 0
- Tyrosine metabolism: 2, 0
- Folate biosynthesis: 2, 0
- Galactose metabolism: 2, 0
- Glutathione metabolism: 2, 0
- Glycine and Serine Metabolism: 2, 0
- Purine synthesis: 2, 0
- Transport: Thylakoid Membrane: 2, 0
- Nucleotide Metabolism: 1, 0
- Tetrahydrobiopterin: 1, 0
- ROS Detoxification: 1, 0
- Respiration: 1, 0
- Carbon fixation: 1, 0
- TCA cycle: 1, 0
- Amino Acid Metabolism: 1, 0
- Sulfur Cysteine and methionine metabolism: 1, 0
- Sterol Metabolism: 1, 0
- beta-Alanine metabolism: 1, 0
- Pyridoxine Metabolism: 1, 0
- Hydrogen production: 1, 0
- Phenylalanine metabolism: 1, 0
- Transport, Outer Membrane: 1, 0
- Cholesterol metabolism: 1, 0
- Thiamin Biosynthesis: 1, 0
- Thiamine metabolism: 1, 0
- CoA Biosynthesis: 1, 0
- Transport, extracellular: 1, 0
- Urea cycle/amino group metabolism: 1, 0
- Calvin cycle/Pentose phosphate pathway: 1, 0
- Biomass and maintenance functions: 1, 0
- IMP Biosynthesis: 1, 0
- Transport, ABC system: 1, 0
- Vitamin B12 metabolism: 1, 0
- COA SYNTHESIS: 1, 0
- Tryptophan metabolism: 1, 0
- Peptidoglycan Metabolism: 1, 0
- Cofactor and Prosthetic Group Biosynthesis, Porphyrin and Chlorophyll Metabolism: 1, 0
- Heme synthesis: 1, 0
- Inositol phosphate metabolism: 1, 0
- Terpenoid Biosynthesis: 1, 0
- Phenylalanine, tyrosine and tryptophan biosynthesis: 1, 0
- Glycerolipid metabolism: 1, 0
- Phylloquinone biosynthesis: 1, 0
- Glycine, serine and threonine metabolism: 1, 0
- Methionine and cysteine metabolism: 1, 0
- UREA CYCLE: 1, 0
- Photorespiration/Glyoxylate Degredation: 1, 0
- Aminosugar metabolism: 1, 0
- Carbohydrate Metabolism: 1, 0

Biomass reaction BiomassLipid: 0.13211 Digalactosyl-diacylglycerol(n-C16) + 0.009757 Digalactosyl-diacylglycerol(n-C16_1) + 0.00226 Digalactosyl-diacylglycerol(n-C18_0) + 0.002953 Digalactosyl-diacylglycerol(n-C18_1) + 0.002953 Digalactosyl-diacylglycerol(n-C18_1) + 0.033727 Digalactosyl-diacylglycerol(n-C18_2) + 0.073361 Digalactosyl-diacylglycerol(n-C18_3) + 0.000963 Digalactosyl-diacylglycerol(n-C18_3) + 0.00398 Digalactosyl-diacylglycerol(n-C18_4) + 0.192938 1,2-Diacyl-3-beta-D-galactosyl-sn-glycerol (n-C16) + 0.01123 1,2-Diacyl-3-beta-D-galactosyl-sn-glycerol (n-C16_1) + 0.000497 1,2-Diacyl-3-beta-D-galactosyl-sn-glycerol (n-C18_0) + 0.004602 1,2-Diacyl-3-beta-D-galactosyl-sn-glycerol (n-C18_1) + 0.004602 1,2-Diacyl-3-beta-D-galactosyl-sn-glycerol (n-C18_1) + 0.061434 1,2-Diacyl-3-beta-D-galactosyl-sn-glycerol (n-C18_2) + 0.091587 1,2-Diacyl-3-beta-D-galactosyl-sn-glycerol (n-C18_3) + 0.00046 1,2-Diacyl-3-beta-D-galactosyl-sn-glycerol (n-C18_3) + 0.002761 1,2-Diacyl-3-beta-D-galactosyl-sn-glycerol (n-C18_4) + 0.05087 Phosphatidylglycerol (dihexadecanoyl, n-C16_0) + 0.000867 Phosphatidylglycerol (dihexadec-9-enoyl, n-C16_1) + 0.001744 Phosphatidylglycerol (dioctadecanoyl, n-C18_0) + 0.003246 Phosphatidylglycerol (dioctadec-9-enoyl, n-C18_1) + 0.003246 Phosphatidylglycerol (dioctadec-enoyl, n-C18_1) + 0.032967 Phosphatidylglycerol (dioctadec-9-12-dienoyl, n-C18_2) + 6e-06 Phosphatidylglycerol (dioctadec-6-9-12-trienoyl, n-C18_3) + 0.008236 Phosphatidylglycerol (dioctadec-9-12-15-trienoyl, n-C18_3) + 6e-06 Phosphatidylglycerol (dioctadec-6-9-12-15-tetraenoyl, n-C18_4) + 0.151958 Sulfoquinovosyldiacylglycerol (n-C16_0) + 0.017555 Sulfoquinovosyldiacylglycerol (n-C16_1) + 0.003336 Sulfoquinovosyldiacylglycerol (n-C18_0) + 0.01952 Sulfoquinovosyldiacylglycerol (n-C18_1) + 0.01952 Sulfoquinovosyldiacylglycerol (n-C18_1) + 0.051887 Sulfoquinovosyldiacylglycerol (n-C18_2) + 0.001606 Sulfoquinovosyldiacylglycerol (n-C18_3) + 0.002224 Sulfoquinovosyldiacylglycerol (n-C18_3) + 6e-06 Sulfoquinovosyldiacylglycerol (n-C18_4) => Biomass Lipid

Biomass reaction BiomassProtein: 0.0849442 L-Alanine + 0.050423 L-Arginine + 0.0405602 L-Asparagine + 0.050323 L-Aspartate + 0.00996374 L-Cysteine + 0.0556556 L-Glutamine + 0.0605881 L-Glutamate + 0.0738726 Glycine + 0.018619 L-Histidine + 0.0628011 L-Isoleucine + 0.114131 L-Leucine + 0.0418688 L-Lysine + 0.0196255 L-Methionine + 0.040158 L-Phenylalanine + 0.0513274 L-Proline + 0.0580707 L-Serine + 0.0549512 L-Threonine + 0.0154991 L-Tryptophan + 0.0291865 L-Tyrosine + 0.0674315 L-Valine + 4.32 ATP + 4.32 H2O => 4.32 ADP + 4.32 Phosphate + 4.32 H+ + Biomass Protein